One subsystem of AGORA2 Escherichia coli EC4100B, a genome-scale metabolic model of Escherichia coli EC4100B, version 2.01: 5 reactions and 2 genes.

- CMP-N-acetyl-beta-neuraminate(2-) + ganglioside GM1 <=> CMP + GD1b + H+ in the cytosol. GD1b synthase, encoded by ECOL_RS18785.
- N-Acetyl-D-galactosaminyl-1,4-beta-N-acetylneuraminyl-2,3-alpha-D- galactosyl-1,4-beta-D-glucosylceramide + CMP-N-acetyl-beta-neuraminate(2-) <=> CMP + GD2 + H+ in the cytosol. GD2 synthase, encoded by ECOL_RS18785.
- CMP-N-acetyl-beta-neuraminate(2-) + GT1a <=> CMP + GQ1 + H+ in the cytosol. GQ1 synthase, encoded by ECOL_RS18785.
- CMP-N-acetyl-beta-neuraminate(2-) + N-acetylneuraminosyl-D-galactosyl-N-acetyl-D-galactosaminyl-(N-acetylneuraminosyl)-D-galactosyl-D-glucosylceramide dianion <=> CMP + GT1b + H+ in the cytosol. GT1b synthase, encoded by ECOL_RS18785.
- GT1b + H2O => N-acetylneuraminate + GD1b in the cytosol. Sialidase, Cytosol (Neu2), encoded by WP_000871512.1. MetaNetX MNXR85310.

Subsystem: O-glycan degradation